821.4651 (emmamglass/PATHGENN): Nitrotoluene degradation
Organism: Phocaeicola vulgatus
3 reactions and 1 gene.
The model file names no subsystems; reactions are grouped by the subsystem or pathway that their identifiers have in BiGG, VMH, KEGG or MetaCyc, so a group may be only a fragment of its pathway.
The model names genes by KEGG entries, such as poi:BOP93_21200. These are probably homologs, not this organism's own genes.

reaction | equation | compartment | EC | gene rule | PMID
rxn07804 | Trinitrotoluene + 2 NADPH + 2 H+ <=> 4-Hydroxylamino-2,6-dinitrotoluene + H2O + 2 NADP | cytosol | 1.-.-.- | poi:BOP93_21200 | -
rxn07807 | 2 NADH + 2 H+ + Trinitrotoluene <=> H2O + 2 NAD + 4-Hydroxylamino-2,6-dinitrotoluene | cytosol | 1.-.-.- | poi:BOP93_21200 | -
rxn07832 | 2 NADH + 2 H+ + Trinitrotoluene <=> 2-Hydroxylamino-4,6-dinitrotoluene + H2O + 2 NAD | cytosol | 1.-.-.- | poi:BOP93_21200 | -